One subsystem of Methanobacterium_formicicum_DSM_3637 (FreilichLab/Supplementary_methanogenesis), a genome-scale metabolic model of Methanobacterium formicicum DSM 3637: 11 reactions and 8 genes.
The model file names no subsystems; reactions are grouped by the subsystem or pathway that their identifiers have in BiGG, VMH, KEGG or MetaCyc, so a group may be only a fragment of its pathway.

- ATP + H+ + Succinylbenzoate + CoA <-> Succinylbenzoyl-CoA + AMP + PPi in the cytosol. O-Succinylbenzoate:CoA ligase (AMP-forming) (EC 6.2.1.26), no gene assigned.
- H+ + Succinylbenzoyl-CoA -> H2O + 1,4-Dihydroxy-2-naphthoyl-CoA in the cytosol. rxn05024 (EC 4.1.3.36), no gene assigned.
- H2O + 1,4-Dihydroxy-2-naphthoyl-CoA -> H+ + 1-4-Dihydroxy-2-naphthoate + CoA in the cytosol. rxn05023 (EC 3.1.2.28), no gene assigned.
- Chorismate -> 4-Hydroxybenzoate + Pyruvate in the cytosol. chorismate pyruvate-lyase (4-hydroxybenzoate-forming) (EC 4.1.3.40), encoded by MMP0543.
- H+ + 3-Octaprenyl-4-hydroxybenzoate -> 2-Octaprenylphenol + CO2 in the cytosol. Octaprenyl-hydroxybenzoate decarboxylase (EC 4.1.1.-), encoded by MMP1288 and MMP1552.
- L-Tyrosine + 2-Oxoglutarate <-> L-Glutamate + p-hydroxyphenylpyruvate in the cytosol. L-Tyrosine:2-oxoglutarate aminotransferase (EC 2.6.1.1, 2.6.1.5, 2.6.1.57), encoded by MMP0315 or MMP0714 or MMP0316 or MMP0713.
- Chorismate <-> Isochorismate in the cytosol. Chorismate hydroxymutase (EC 5.4.4.2, 5.4.99.6), no gene assigned.
- H+ + Isochorismate + 2-Oxoglutarate -> CO2 + 2-Succinyl-5-enolpyruvyl-6-hydroxy-3-cyclohexene-1-carboxylate in the cytosol. 2-succinyl-5-enolpyruvyl-6-hydroxy-3-cyclohexene-1-carboxylate (EC 2.2.1.9), no gene assigned.
- 2-Succinyl-5-enolpyruvyl-6-hydroxy-3-cyclohexene-1-carboxylate -> Pyruvate + SHCHC in the cytosol. 2-succinyl-6-hydroxy-2,4-cyclohexadiene-1-carboxylate synthase (EC 4.2.99.20), no gene assigned.
- Succinylbenzoate + H2O <-> SHCHC in the cytosol. O-succinylbenzoate-CoA synthase (EC 4.2.1.113), no gene assigned.
- S-Adenosyl-L-methionine + 2-Octaprenyl-6-methoxy-1,4-benzoquinone -> H+ + S-Adenosyl-homocysteine + 2-Octaprenyl-3-methyl-6-methoxy-1,4-benzoquinone in the cytosol. rxn03397_c0 (EC 2.1.1.201), encoded by MMP0497.

Genes: MMP0543, MMP1288, MMP1552, MMP0315, MMP0714, MMP0316, MMP0713, MMP0497

Subsystem: Ubiquinone and other terpenoid-quinone biosynthesis